BiGGr 562_63882: Pentose phosphate pathway
Organism: Escherichia coli (genome 562.63882)
12 reactions and 13 genes.
The model file names no subsystems; reactions are grouped by the subsystem or pathway that their identifiers have in BiGG, VMH, KEGG or MetaCyc, so a group may be only a fragment of its pathway.

reaction | equation | compartment | EC | gene rule | PMID
glucose 6-phosphate dehydrogenase | D-glucopyranose 6-phosphate(2-) + NADP(3-) <=> 6-O-phosphonato-D-glucono-1,5-lactone(2-) + hydron + NADPH(4-) | cytosol | 1.1.1.363, 1.1.1.49 | FNNBMCIH_01907 | -
6-phosphogluconolactonase | 6-O-phosphonato-D-glucono-1,5-lactone(2-) + H2O => 6-phosphonatooxy-D-gluconate + hydron | cytosol | 3.1.1.31 | FNNBMCIH_00783 | -
6-phosphogluconate dehydratase | 6-phosphonatooxy-D-gluconate => 2-dehydro-3-deoxy-6-phosphonato-D-gluconate(3-) + H2O | cytosol | 4.2.1.12 | FNNBMCIH_01906 | -
2-dehydro-3-deoxy-phosphogluconate aldolase | 2-dehydro-3-deoxy-6-phosphonato-D-gluconate(3-) => glyceraldehyde 3-phosphate(2-) + pyruvate | cytosol | 4.1.2.14, 4.1.2.55 | FNNBMCIH_01905 | -
transaldolase | glyceraldehyde 3-phosphate(2-) + sedoheptulose 7-phosphate(2-) <=> D-erythrose 4-phosphate(2-) + beta-D-fructofuranose 6-phosphate(2-) | cytosol | 2.2.1.2 | FNNBMCIH_00026 or FNNBMCIH_02514 | -
Sedoheptulose 1,7-bisphosphate D-glyceraldehyde-3-phosphate-lyase | sedoheptulose 1,7-bisphosphate(4-) <=> glycerone phosphate(2-) + D-erythrose 4-phosphate(2-) | cytosol | 4.1.2, 4.1.2.13 | FNNBMCIH_03032 | -
transketolase | D-erythrose 4-phosphate(2-) + D-xylulose 5-phosphate(2-) <=> beta-D-fructofuranose 6-phosphate(2-) + glyceraldehyde 3-phosphate(2-) | cytosol | 2.2.1.1 | FNNBMCIH_03048 or FNNBMCIH_02515 | -
transketolase | D-ribofuranose 5-phosphate(2-) + D-xylulose 5-phosphate(2-) <=> glyceraldehyde 3-phosphate(2-) + sedoheptulose 7-phosphate(2-) | cytosol | 2.2.1.1 | FNNBMCIH_03048 or FNNBMCIH_02515 | -
phosphofructokinase (s7p) | ATP(4-) + sedoheptulose 7-phosphate(2-) => ADP(3-) + hydron + sedoheptulose 1,7-bisphosphate(4-) | cytosol | 2.7.1, 2.7.1.11 | FNNBMCIH_04192 | -
phosphogluconate dehydrogenase | 6-phosphonatooxy-D-gluconate + NADP(3-) => CO2 + NADPH(4-) + D-ribulose 5-phosphate(2-) | cytosol | 1.1.1.351, 1.1.1.44 | FNNBMCIH_04829 | -
ribulose 5-phosphate 3-epimerase | D-ribulose 5-phosphate(2-) <=> D-xylulose 5-phosphate(2-) | cytosol | 5.1.3.1 | FNNBMCIH_03570 | -
ribose-5-phosphate isomerase | D-ribofuranose 5-phosphate(2-) <=> D-ribulose 5-phosphate(2-) | cytosol | 5.3.1.6 | FNNBMCIH_03019 | -